# Cardiolipin Biosynthesis CL(10:0/12:0/16:1(11Z)/24:1(11Z)) (PW003825)

Organism: Saccharomyces cerevisiae S288C
Source: YMDB

## Proteins
Probable 1-acyl-sn-glycerol-3-phosphate acyltransferase (SLC1, YDL052C, P33333); Glycerol-3-phosphate O-acyltransferase 1 (GPT1, YBL011W, P32784); Glycerol-3-phosphate O-acyltransferase 2 (GPT2, YKR067W, P36148); Lysophospholipid acyltransferase (ALE1, YOR175C, Q08548); CDP-diacylglycerol--glycerol-3-phosphate 3-phosphatidyltransferase (PGS1, YCL004W, P25578); Phosphatidate cytidylyltransferase (CDS1, YBR029C, P38221); Cardiolipin synthase (CRD1, YDL142C, Q07560); Lipase 5 (TGL5, YOR081C, Q12043); Lipase 4 (TGL4, YKR089C, P36165); Phosphatidylglycerophosphatase GEP4, mitochondrial (GEP4, YHR100C, P38812); Taz1p (N1NWI7); Cld1p (N1P9W4); Mitochondrial distribution and morphology protein 35 (MDM35, YKL053C-A, O60200); Mitochondrial distribution and morphology protein 10 (MDM10, YAL010C, P18409); Maintenance of mitochondrial morphology protein 1 (MMM1, YLL006W, P41800); Mitochondrial distribution and morphology protein 34 (MDM34, YGL219C, P53083); Phosphatidate cytidylyltransferase, mitochondrial (TAM41, YGR046W, P53230); Protein UPS1, mitochondrial (UPS1, YLR193C, Q05776); Lysophosphatidic acid:oleoyl-CoA acyltransferase 1 (LOA1, YPR139C, Q06508); Mitochondrial distribution and morphology protein 12 (MDM12, YOL009C, Q92328)

## Metabolites
Coenzyme A; Glycerol 3-phosphate; Pyrophosphate; LPA(16:0/0:0); Cytidine triphosphate; Palmityl-CoA; Dihydroxyacetone phosphate; Cytidine monophosphate; NADPH; NADP; hexadec-2-enoyl-CoA; palmitoyl-CoA; hydron; water; phosphate; PA(16:0/16:1(9Z)); CL(10:0/12:0/16:1(11Z)/24:1(11Z)); 1-MLCL(0:0/16:0/16:0/16:0); 2-MLCL(16:0/16:0/16:0/0:0); CDP-DG(10:0/12:0); CDP-DG(16:1(11Z)/24:1(11Z)); PA(10:0/12:0); PGP(16:0/16:0); PG(16:0/16:0); Glycerone phosphate

## Reactions of these enzymes among the pathway's metabolites
1. PA(10:0/12:0) + Hydrogen Ion + Cytidine triphosphate => Pyrophosphate + CDP-DG(10:0/12:0); enzyme: Phosphatidate cytidylyltransferase (CDS1), Phosphatidate cytidylyltransferase, mitochondrial (TAM41)
2. CDP-DG(10:0/12:0) + Glycerol 3-phosphate => PGP(16:0/16:0) + Hydrogen Ion + Cytidine monophosphate; enzyme: CDP-diacylglycerol--glycerol-3-phosphate 3-phosphatidyltransferase (PGS1)
3. PGP(16:0/16:0) + water => phosphate + PG(16:0/16:0); enzyme: Phosphatidylglycerophosphatase GEP4, mitochondrial (GEP4)
4. PG(16:0/16:0) + CDP-DG(16:1(11Z)/24:1(11Z)) => Cytidine monophosphate + Hydrogen Ion + CL(10:0/12:0/16:1(11Z)/24:1(11Z)); enzyme: Cardiolipin synthase (CRD1)
5. CL(10:0/12:0/16:1(11Z)/24:1(11Z)) => 1-MLCL(0:0/16:0/16:0/16:0); enzyme: Cld1p (N1P9W4)
6. 2-MLCL(16:0/16:0/16:0/0:0) => CL(10:0/12:0/16:1(11Z)/24:1(11Z)); enzyme: Taz1p (N1NWI7)